Cardiolipin Biosynthesis CL(i-12:0/17:0/a-17:0/20:0) (SMP0665238)

Organism: Rattus norvegicus
Category: Metabolite Pathway / Metabolic
Propagated by homology from SMP0224729

Description:
Cardiolipin (CL) is an important component of the inner mitochondrial membrane where it constitutes about 20% of the total lipid composition. It is essential for the optimal function of numerous enzymes that are involved in mitochondrial energy metabolism (Wikipedia). Cardiolipin biosynthesis occurs mainly in the mitochondria, but there also exists an alternative synthesis route for CDP-diacylglycerol that takes place in the endoplasmic reticulum. This second route may supplement this pathway. All membrane-localized enzymes are coloured dark green in the image. First, dihydroxyacetone phosphate (or glycerone phosphate) from glycolysis is used by the cytosolic enzyme glycerol-3-phosphate dehydrogenase [NAD(+)] to synthesize sn-glycerol 3-phosphate. Second, the mitochondrial outer membrane enzyme glycerol-3-phosphate acyltransferase esterifies an acyl-group to the sn-1 position of sn-glycerol 3-phosphate to form 1-acyl-sn-glycerol 3-phosphate (lysophosphatidic acid or LPA). Third, the enzyme 1-acyl-sn-glycerol-3-phosphate acyltransferase converts LPA into phosphatidic acid (PA or 1,2-diacyl-sn-glycerol 3-phosphate) by esterifying an acyl-group to the sn-2 position of the glycerol backbone. PA is then transferred to the inner mitochondrial membrane to continue cardiolipin synthesis. Fourth, magnesium-dependent phosphatidate cytidylyltransferase catalyzes the conversion of PA into CDP-diacylglycerol. Fifth, CDP-diacylglycerol--glycerol-3-phosphate 3-phosphatidyltransferase synthesizes phosphatidylglycerophosphate (PGP). Sixth, phosphatidylglycerophosphatase and protein-tyrosine phosphatase dephosphorylates PGP to form phosphatidylglycerol (PG). Last, cardiolipin synthase catalyzes the synthesis of cardiolipin by transferring a phosphatidyl group from a second CDP-diacylglycerol to PG. It requires a divalent metal cation cofactor.

References:
PMID 15057822, PMID 22673903, PMID 15489334, PMID 15632090